# Cardiolipin Biosynthesis CL(13:0/13:0/i-15:0/i-19:0) (SMP0665894)

Organism: Rattus norvegicus
Category: Metabolite Pathway / Metabolic
Propagated by homology from SMP0225393

## Summary
Cardiolipin (CL) is an important component of the inner mitochondrial membrane where it constitutes about 20% of the total lipid composition. It is essential for the optimal function of numerous enzymes that are involved in mitochondrial energy metabolism (Wikipedia). Cardiolipin biosynthesis occurs mainly in the mitochondria, but there also exists an alternative synthesis route for CDP-diacylglycerol that takes place in the endoplasmic reticulum. This second route may supplement this pathway. All membrane-localized enzymes are coloured dark green in the image. First, dihydroxyacetone phosphate (or glycerone phosphate) from glycolysis is used by the cytosolic enzyme glycerol-3-phosphate dehydrogenase [NAD(+)] to synthesize sn-glycerol 3-phosphate. Second, the mitochondrial outer membrane enzyme glycerol-3-phosphate acyltransferase esterifies an acyl-group to the sn-1 position of sn-glycerol 3-phosphate to form 1-acyl-sn-glycerol 3-phosphate (lysophosphatidic acid or LPA). Third, the enzyme 1-acyl-sn-glycerol-3-phosphate acyltransferase converts LPA into phosphatidic acid (PA or 1,2-diacyl-sn-glycerol 3-phosphate) by esterifying an acyl-group to the sn-2 position of the glycerol backbone. PA is then transferred to the inner mitochondrial membrane to continue cardiolipin synthesis. Fourth, magnesium-dependent phosphatidate cytidylyltransferase catalyzes the conversion of PA into CDP-diacylglycerol. Fifth, CDP-diacylglycerol--glycerol-3-phosphate 3-phosphatidyltransferase synthesizes phosphatidylglycerophosphate (PGP). Sixth, phosphatidylglycerophosphatase and protein-tyrosine phosphatase dephosphorylates PGP to form phosphatidylglycerol (PG). Last, cardiolipin synthase catalyzes the synthesis of cardiolipin by transferring a phosphatidyl group from a second CDP-diacylglycerol to PG. It requires a divalent metal cation cofactor.

## References
PMID 15057822, PMID 22673903, PMID 15489334, PMID 15632090